Path2Models BMID000000141311: Thiamine metabolism
Organism: Treponema pallidum subsp. pallidum (strain SS14)
6 reactions and 5 genes.
The model assigns no subsystems; reactions are grouped by the KEGG pathway of their KEGG reaction, so a group may be only a fragment of its pathway. Arrows are two-way because the pipeline did not curate directions.

1. ATP:thiamine-diphosphate phosphotransferase (MNXR55955_i), EC 2.7.4.15, 2.7.6.2
   Thiamin triphosphate + ADP ⇌ ATP + Thiamine diphosphate  (intracellular)
   Genes: TPASS_0518

2. ATP:thiamine diphosphotransferase (MNXR59170_i), EC 2.7.6.2
   H(+) + AMP + Thiamine diphosphate ⇌ ATP + Thiamine  (intracellular)
   Genes: TPASS_0518

3. Thiamin-triphosphate phosphohydrolase (MNXR55944_i), EC 3.6.1.28
   Thiamin triphosphate + H2O ⇌ H(+) + Thiamine diphosphate + phosphate  (intracellular)
   Genes: TPASS_0518

4. L-cysteine:[ThiI] sulfurtransferase (MNXR48815_i), EC 2.8.1.7
   L-cysteine zwitterion + [Enzyme]-cysteine ⇌ L-alanine zwitterion + [Enzyme]-S-sulfanylcysteine  (intracellular)
   Genes: TPASS_0614 or TPASS_0863

5. R07461 (MNXR17315_i)
   [Enzyme]-S-sulfanylcysteine + C15813 ⇌ C15814  (intracellular)
   Genes: TPASS_0559

6. 1-Deoxy-D-xylulose-5-phosphate pyruvate-lyase (carboxylating) (MNXR1819_i), EC 2.2.1.7
   H(+) + pyruvate + D-glyceraldehyde 3-phosphate ⇌ CO(2) + 1-deoxy-D-xylulose 5-phosphate(2-)  (intracellular)
   Genes: TPASS_0824

Genes: TPASS_0518, TPASS_0559, TPASS_0614, TPASS_0863, TPASS_0824